One subsystem of AGORA2 Escherichia coli 1 2741, a genome-scale metabolic model of Escherichia coli 1 2741, version 2.01: 3 reactions and 4 genes.

reaction | equation | compartment | EC | gene rule | PMID
Octopamine hydro-lyase (deaminating) | p-Hydroxyphenylethanolamine <=> (4-hydroxyphenyl)acetaldehyde + Ammonium | cytosol | - | EC12741_RS16670 or WP_001354785.1 | -
NADH:trimethylamine-N-oxide oxidoreductase, irreversible | FAD + H2O + trimethylamine => FADH2 + H+ + Trimethylamine N-oxide | cytosol | - | EC12741_RS24230 or EC12741_RS14570 | -
NADH:trimethylamine-N-oxide oxidorductase, irreversible | 2 H+ + NADH + Trimethylamine N-oxide => H2O + NAD+ + trimethylamine | cytosol | - | EC12741_RS14570 or EC12741_RS24230 | -

Genes: EC12741_RS24230, EC12741_RS14570, EC12741_RS16670, WP_001354785.1

Subsystem: Primary amine metabolism